One subsystem of model_rs (Subasree514/Flux_Simulations), a genome-scale metabolic model of an organism or community that the file does not name: 23 reactions.

1. ACONITATEDEHYDR-RXN:Aconitate hydratase, EC 4.2.1.3
   Citrate ⇌ CIS-ACONITATE + H2O  (cytoplasm)

2. ACONITATEHYDR-RXN:NIL, EC 4.2.1.3
   CIS-ACONITATE + H2O ⇌ THREO-DS-ISO-CITRATE  (cytoplasm)

3. ISOCITDEH-RXN:Isocitrate dehydrogenase (NADP+), EC 1.1.1.42
   NADP + THREO-DS-ISO-CITRATE ⇌ 2-KETOGLUTARATE + CARBON-DIOXIDE + NADPH  (cytoplasm)

4. ASPAMINOTRANS-RXN:Aspartate aminotransferase, EC 2.6.1.1
   2-KETOGLUTARATE + L-ASPARTATE ⇌ L-Glutamate + OXALACETIC_ACID  (cytoplasm)

5. MALATE-DEH-RXN:Malate dehydrogenase, EC 1.1.1.37
   L-Malate + NAD ⇌ NADH + OXALACETIC_ACID + H+  (cytoplasm)

6. ASPAMINOTRANS-RXN:Aspartate aminotransferase, EC 2.6.1.1
   2-KETOGLUTARATE + L-ASPARTATE ⇌ L-Glutamate + OXALACETIC_ACID  (plastid)

7. MALATE-DEH-RXN:Malate dehydrogenase, EC 1.1.1.37
   L-Malate + NAD ⇌ NADH + OXALACETIC_ACID + H+  (plastid)

8. FUMHYDR-RXN:Fumarate hydratase, EC 4.2.1.2
   Fumarate + H2O ⇌ L-Malate  (cytoplasm)

9. ISOCITDEH-RXN:Isocitrate dehydrogenase (NADP+), EC 1.1.1.42
   NADP + THREO-DS-ISO-CITRATE ⇌ 2-KETOGLUTARATE + CARBON-DIOXIDE + NADPH  (peroxisome)

10. ASPAMINOTRANS-RXN:Aspartate aminotransferase, EC 2.6.1.1
   2-KETOGLUTARATE + L-ASPARTATE ⇌ L-Glutamate + OXALACETIC_ACID  (peroxisome)

11. CITSYN-RXN:Citrate (si)-synthase, EC 2.3.3.1
   ACETYL-COA + OXALACETIC_ACID + H2O → Citrate + CO-A + H+  (peroxisome)

12. MALATE-DEH-RXN:Malate dehydrogenase, EC 1.1.1.37
   L-Malate + NAD ⇌ NADH + OXALACETIC_ACID + H+  (peroxisome)

13. PEPCARBOX-RXN:Phosphoenolpyruvate carboxylase, EC 4.1.1.31
   H2CO3 + PHOSPHO-ENOL-PYRUVATE → OXALACETIC_ACID + Pi  (cytoplasm)

14. SUCCCOASYN-RXN:Succinate--CoA ligase (ADP-forming), EC 6.2.1.5
   ADP + Pi + SUC-COA → ATP + CO-A + Succinate  (mitochondrion)

15. SUCCINATE-DEHYDROGENASE-UBIQUINONE-RXN:Succinate dehydrogenase (ubiquinone), EC 1.3.5.1
   Succinate [mitochondrion] + UBIQUINONE [mitochondrion innermembrane interacting with inter membrane space] → Fumarate [mitochondrion] + UBIQUINOL [mitochondrion innermembrane interacting with inter membrane space]

16. FUMHYDR-RXN:Fumarate hydratase, EC 4.2.1.2
   Fumarate + H2O ⇌ L-Malate  (mitochondrion)

17. MALATE-DEH-RXN:Malate dehydrogenase, EC 1.1.1.37
   L-Malate + NAD ⇌ NADH + OXALACETIC_ACID + H+  (mitochondrion)

18. ASPAMINOTRANS-RXN:Aspartate aminotransferase, EC 2.6.1.1
   2-KETOGLUTARATE + L-ASPARTATE ⇌ L-Glutamate + OXALACETIC_ACID  (mitochondrion)

19. CITSYN-RXN:Citrate (si)-synthase, EC 2.3.3.1
   ACETYL-COA + OXALACETIC_ACID + H2O → Citrate + CO-A + H+  (mitochondrion)

20. ACONITATEDEHYDR-RXN:Aconitate hydratase, EC 4.2.1.3
   Citrate ⇌ CIS-ACONITATE + H2O  (mitochondrion)

21. ACONITATEHYDR-RXN:NIL, EC 4.2.1.3
   CIS-ACONITATE + H2O ⇌ THREO-DS-ISO-CITRATE  (mitochondrion)

22. ISOCITDEH-RXN:Isocitrate dehydrogenase (NADP+), EC 1.1.1.42
   NADP + THREO-DS-ISO-CITRATE ⇌ 2-KETOGLUTARATE + CARBON-DIOXIDE + NADPH  (mitochondrion)

23. SUCCINATE-DEHYDROGENASE-UBIQUINONE-RXN:Succinate dehydrogenase (ubiquinone), EC 1.3.5.1
   Succinate [mitochondrion] + UBIQUINONE [mitochondrion innermembrane interacting with cristal space] → Fumarate [mitochondrion] + UBIQUINOL [mitochondrion innermembrane interacting with cristal space]

Subsystem: TCA cycle II (plants)